One subsystem of SRR9205939.asm1 (Gibbons-Lab/2021_microbiome_course_data), a genome-scale metabolic model of an organism or community that the file does not name: 118 reactions and 59 genes.
The model file names no subsystems; reactions are grouped by the subsystem or pathway that their identifiers have in BiGG, VMH, KEGG or MetaCyc, so a group may be only a fragment of its pathway.

1. 2',3'-cyclic-nucleotide phosphodiesterase (UMP) (periplasm), EC 3.1.4.16
   2',3'-Cyclic UMP + H2O -> 3 UMP + H+  (periplasm)
   Genes: k141_28_3

2. 3'-nucleotidase (UMP) (periplasm), EC 3.1.3.6
   3 UMP + H2O -> Phosphate + Uridine  (periplasm)
   Genes: k141_28_3 or k141_56_73

3. 2',3'-cyclic-nucleotide phosphodiesterase (CMP) (periplasm), EC 3.1.4.16
   2',3'-Cyclic CMP + H2O -> 3 CMP + H+  (periplasm)
   Genes: k141_28_3

4. 3'-nucleotidase (CMP) (periplasm), EC 3.1.3.6
   3 CMP + H2O -> Cytidine + Phosphate  (periplasm)
   Genes: k141_28_3 or k141_56_73

5. 2',3'-cyclic-nucleotide phosphodiesterase (AMP) (periplasm), EC 3.1.4.16
   2',3'-Cyclic AMP + H2O -> 3 AMP + H+  (periplasm)
   Genes: k141_28_3

6. 3'-nucleotidase (AMP) (periplasm), EC 3.1.3.6
   3 AMP + H2O -> Adenosine + Phosphate  (periplasm)
   Genes: k141_28_3 or k141_56_73

7. 2',3'-cyclic-nucleotide phosphodiesterase (GMP) (periplasm), EC 3.1.4.16
   2',3'-Cyclic GMP + H2O -> Guanosine 3 phosphate + H+  (periplasm)
   Genes: k141_28_3

8. 3'-nucleotidase (GMP) (periplasm), EC 3.1.3.6
   Guanosine 3 phosphate + H2O -> Guanosine + Phosphate  (periplasm)
   Genes: k141_28_3 or k141_56_73

9. Adenylate kinase, EC 2.7.4.3
   AMP + ATP <-> 2 ADP  (cytosol)
   Genes: k141_7_36

10. Adentylate kinase (GTP), EC 2.7.4.10, 2.7.4.4
   AMP + GTP <-> ADP + GDP  (cytosol)
   Genes: k141_7_36

11. Adenylate cyclase, EC 4.6.1.1
   ATP -> CAMP + Diphosphate  (cytosol)

12. 3',5'-cyclic-nucleotide phosphodiesterase, EC 3.1.4.17, 3.1.4.53
   CAMP + H2O -> AMP + H+  (cytosol)
   Genes: k141_23_46

13. ADPribose diphosphatase, EC 3.6.1.13
   ADPribose + H2O -> AMP + 2 H+ + Alpha-D-Ribose 5-phosphate  (cytosol)
   Genes: k141_46_114

14. AMP nucleosidase, EC 3.2.2.4
   AMP + H2O -> Adenine + Alpha-D-Ribose 5-phosphate  (cytosol)
   Genes: k141_41_10

15. Adenine phosphoribosyltransferase, EC 2.4.2.7, 2.4.2.8
   Adenine + 5-Phospho-alpha-D-ribose 1-diphosphate -> AMP + Diphosphate  (cytosol)
   Genes: k141_3_120 or k141_56_99 or k141_6_64 or k141_7_35

16. Purine-nucleoside phosphorylase (Adenosine), EC 2.4.2.1
   Adenosine + Phosphate <-> Adenine + Alpha-D-Ribose 1-phosphate  (cytosol)
   Genes: k141_59_13 or k141_77_5

17. Purine-nucleoside phosphorylase (Deoxyadenosine), EC 2.4.2.1
   Deoxyadenosine + Phosphate <-> 2-Deoxy-D-ribose 1-phosphate + Adenine  (cytosol)
   Genes: k141_59_13 or k141_77_5

18. Deoxyuridine phosphorylase, EC 2.4.2.1, 2.4.2.2, 2.4.2.3, 2.4.2.4
   Deoxyuridine + Phosphate <-> 2-Deoxy-D-ribose 1-phosphate + Uracil  (cytosol)
   Genes: k141_59_13 or k141_77_5

19. Purine-nucleoside phosphorylase (Deoxyguanosine), EC 2.4.2.1, 2.4.2.4
   Deoxyguanosine + Phosphate <-> 2-Deoxy-D-ribose 1-phosphate + Guanine  (cytosol)
   Genes: k141_59_13 or k141_77_5

20. Purine-nucleoside phosphorylase (Deoxyinosine), EC 2.4.2.1, 2.4.2.4
   Deoxyinosine + Phosphate <-> 2-Deoxy-D-ribose 1-phosphate + Hypoxanthine  (cytosol)
   Genes: k141_59_13 or k141_77_5

21. Thymidine phosphorylase, EC 2.4.2.2, 2.4.2.4
   Phosphate + Thymidine <-> 2-Deoxy-D-ribose 1-phosphate + Thymine  (cytosol)
   Genes: k141_77_5

22. Hypoxanthine phosphoribosyltransferase (Hypoxanthine), EC 2.4.2.8
   Hypoxanthine + 5-Phospho-alpha-D-ribose 1-diphosphate -> IMP + Diphosphate  (cytosol)
   Genes: k141_7_35

23. 5'-nucleotidase (IMP), EC 3.1.3.5, 3.1.3.99
   H2O + IMP -> Inosine + Phosphate  (cytosol)
   Genes: k141_50_100

24. Purine-nucleoside phosphorylase (Inosine), EC 2.4.2.1, 2.4.2.15
   Inosine + Phosphate <-> Hypoxanthine + Alpha-D-Ribose 1-phosphate  (cytosol)
   Genes: k141_59_13 or k141_77_5

25. Purine-nucleoside phosphorylase (Guanosine), EC 2.4.2.1, 2.4.2.15
   Guanosine + Phosphate <-> Guanine + Alpha-D-Ribose 1-phosphate  (cytosol)
   Genes: k141_59_13 or k141_77_5

26. Guanine deaminase, EC 3.5.4.3
   Guanine + H2O + H+ -> Ammonium + Xanthine  (cytosol)
   Genes: k141_33_31

27. Purine-nucleoside phosphorylase (Xanthosine), EC 2.4.2.-, 2.4.2.1
   Phosphate + Xanthosine <-> Alpha-D-Ribose 1-phosphate + Xanthine  (cytosol)
   Genes: k141_59_13 or k141_77_5

28. Xanthine phosphoribosyltransferase, EC 2.4.2.22, 2.4.2.8
   5-Phospho-alpha-D-ribose 1-diphosphate + Xanthine -> Diphosphate + Xanthosine 5'-phosphate  (cytosol)
   Genes: k141_6_64 or k141_7_35

29. 5'-nucleotidase (XMP), EC 3.1.3.5
   H2O + Xanthosine 5'-phosphate -> Phosphate + Xanthosine  (cytosol)
   Genes: k141_50_100 or k141_87_119

30. Guanine phosphoribosyltransferase, EC 2.4.2.22, 2.4.2.7, 2.4.2.8
   Guanine + 5-Phospho-alpha-D-ribose 1-diphosphate -> GMP + Diphosphate  (cytosol)
   Genes: k141_3_120 or k141_56_99 or k141_7_35

31. Guanylate kinase (GMP:ATP), EC 2.7.4.8
   ATP + GMP <-> ADP + GDP  (cytosol)
   Genes: k141_89_109

32. 5'-nucleotidase (GMP), EC 3.1.3.5
   GMP + H2O -> Guanosine + Phosphate  (cytosol)
   Genes: k141_50_100 or k141_87_119

33. Dihydrouracil dehydrogenase (NAD), EC 1.3.1.1
   5,6-dihydrouracil + Nicotinamide adenine dinucleotide <-> H+ + Nicotinamide adenine dinucleotide - reduced + Uracil  (cytosol)
   Genes: k141_52_66

34. Uracil phosphoribosyltransferase, EC 2.4.2.9
   5-Phospho-alpha-D-ribose 1-diphosphate + Uracil -> Diphosphate + UMP  (cytosol)
   Genes: k141_76_64

35. 5'-nucleotidase (UMP), EC 3.1.3.5
   H2O + UMP -> Phosphate + Uridine  (cytosol)
   Genes: k141_50_100 or k141_87_119

36. Uridine kinase  ATPUridine, EC 2.7.1.213, 2.7.1.48
   ATP + Uridine -> ADP + H+ + UMP  (cytosol)
   Genes: k141_33_87 or k141_46_86

37. UMP kinase, EC 2.7.4.14, 2.7.4.22, 2.7.4.4
   ATP + UMP <-> ADP + UDP  (cytosol)
   Genes: k141_19_38 or k141_52_68 or k141_89_71 or (k141_19_38 and k141_89_71)

38. Uridine kinase (GTP:Uridine), EC 2.7.1.48
   GTP + Uridine -> GDP + H+ + UMP  (cytosol)
   Genes: k141_33_87 or k141_46_86

39. Ap4A synthetase, EC 2.7.7
   2 ATP + H+ -> P1,P4-Bis(5'-adenosyl) tetraphosphate + Diphosphate  (cytosol)
   Genes: k141_5_19 or k141_89_34

40. Ap4A hydrolase, EC 3.6.1.41
   P1,P4-Bis(5'-adenosyl) tetraphosphate + H2O -> 2 ADP + 2 H+  (cytosol)

41. ATP amine hydrolysis (spontaneous), EC 3.5.4.17, 3.5.4.18
   ATP + H2O + H+ -> ITP + Ammonium  (cytosol)
   Genes: none (spontaneous)

42. Adentylate kinase (ITP)
   AMP + ITP <-> ADP + IDP  (cytosol)
   Genes: k141_7_36

43. Nucleoside-triphosphatase (ITP), EC 3.6.1.5
   H2O + ITP -> H+ + IDP + Phosphate  (cytosol)
   Genes: k141_19_36

44. Nucleoside triphosphate pyrophosphorylase (itp), EC 3.6.1.-, 3.6.1.8, 3.6.1.9
   H2O + ITP -> H+ + IMP + Diphosphate  (cytosol)
   Genes: k141_3_3 or k141_52_21

45. Cytosine deaminase, EC 3.5.4.1
   Cytosine + H2O + H+ -> Ammonium + Uracil  (cytosol)
   Genes: k141_19_46

46. Cytidylate kinase (CMP), EC 2.7.4.14, 2.7.4.25
   ATP + CMP <-> ADP + CDP  (cytosol)
   Genes: k141_52_68 or k141_89_71

47. Nucleoside-diphosphate kinase (ATP:CDP), EC 2.7.4.6
   ATP + CDP <-> ADP + CTP  (cytosol)
   Genes: k141_7_36 or k141_99_9

48. Nucleoside-triphosphatase (CTP), EC 3.6.1.15, 3.6.1.5
   CTP + H2O -> CDP + H+ + Phosphate  (cytosol)
   Genes: k141_19_36

49. Pyruvate kinase(4), EC 2.7.1.40
   CDP + H+ + Phosphoenolpyruvate -> CTP + Pyruvate  (cytosol)
   Genes: k141_76_10

50. Nucleoside triphosphate pyrophosphorylase (ctp), EC 3.6.1.65, 3.6.1.8, 3.6.1.9
   CTP + H2O -> CMP + H+ + Diphosphate  (cytosol)
   Genes: k141_52_21

51. Ribonucleoside triphosphate reductase  CTP, EC 1.17.4.2
   CTP + Reduced thioredoxin -> DCTP + H2O + Oxidized thioredoxin  (cytosol)
   Genes: k141_19_51 or k141_89_123 or k141_89_124

52. DCTP deaminase, EC 3.5.4.13
   DCTP + H2O + H+ -> DUTP + Ammonium  (cytosol)
   Genes: k141_52_99

53. DUTP diphosphatase, EC 3.6.1.-, 3.6.1.23, 3.6.1.9
   DUTP + H2O -> DUMP + H+ + Diphosphate  (cytosol)
   Genes: k141_36_45 or k141_52_21

54. 5'-nucleotidase (dUMP), EC 3.1.3.5, 3.1.3.89
   DUMP + H2O -> Deoxyuridine + Phosphate  (cytosol)
   Genes: k141_50_100 or k141_87_119

55. Deoxyuridine kinase (ATP:Deoxyuridine), EC 2.7.1.145, 2.7.1.21
   ATP + Deoxyuridine -> ADP + DUMP + H+  (cytosol)
   Genes: k141_28_56

56. Thymidylate synthase, EC 2.1.1.45
   DUMP + 5,10-Methylenetetrahydrofolate -> 7,8-Dihydrofolate + DTMP  (cytosol)
   Genes: k141_89_85

57. DTMP kinase, EC 2.7.4.12, 2.7.4.13, 2.7.4.9
   ATP + DTMP <-> ADP + DTDP  (cytosol)

58. Nucleoside-diphosphate kinase (ATP:dTDP), EC 2.7.4.6
   ATP + DTDP <-> ADP + DTTP  (cytosol)
   Genes: k141_7_36 or k141_99_9

59. Nucleoside triphosphate pyrophosphorylase (dttp), EC 3.6.1.19, 3.6.1.9
   DTTP + H2O -> DTMP + H+ + Diphosphate  (cytosol)
   Genes: k141_52_21 or k141_86_32

60. 5'-nucleotidase (dTMP), EC 3.1.3.35, 3.1.3.5, 3.1.3.89
   DTMP + H2O -> Phosphate + Thymidine  (cytosol)
   Genes: k141_50_100 or k141_87_119

61. Thymidine kinase (ATP:thymidine), EC 2.7.1.145, 2.7.1.21
   ATP + Thymidine -> ADP + DTMP + H+  (cytosol)
   Genes: k141_28_56

62. Uridylate kinase (dUMP), EC 2.7.4.13, 2.7.4.4, 2.7.4.9
   ATP + DUMP <-> ADP + DUDP  (cytosol)
   Genes: k141_19_38 or k141_89_71

63. Nucleoside-diphosphate kinase (ATP:dUDP), EC 2.7.4.6
   ATP + DUDP <-> ADP + DUTP  (cytosol)
   Genes: k141_7_36 or k141_99_9

64. Nucleoside-diphosphate kinase (ATP:dCDP), EC 2.7.4.6
   ATP + DCDP <-> ADP + DCTP  (cytosol)
   Genes: k141_7_36 or k141_99_9

65. Nucleoside triphosphate pyrophosphorylase (dctp), EC 3.6.1.12, 3.6.1.65, 3.6.1.9
   DCTP + H2O -> DCMP + H+ + Diphosphate  (cytosol)
   Genes: k141_52_21

66. Cytidylate kinase (dCMP), EC 2.7.4.13, 2.7.4.14, 2.7.4.25
   ATP + DCMP <-> ADP + DCDP  (cytosol)
   Genes: k141_89_71

67. 5'-nucleotidase (dCMP), EC 3.1.3.5, 3.1.3.89
   DCMP + H2O -> Deoxycytidine + Phosphate  (cytosol)
   Genes: k141_50_100 or k141_87_119

68. Deoxycytidine deaminase, EC 3.5.4.5
   Deoxycytidine + H2O + H+ -> Deoxyuridine + Ammonium  (cytosol)
   Genes: k141_52_99

69. Ribonucleoside-triphosphate reductase (CTP) (flavodoxin)
   CTP + Flavodoxin (reduced) - obsolete -> DCTP + Flavodoxin (oxidized) - obsolete + H2O  (cytosol)
   Genes: k141_89_124 or (k141_87_127 and k141_89_124)

70. Ribonucleoside-diphosphate reductase (CDP), EC 1.17.4.1
   CDP + Reduced thioredoxin -> DCDP + H2O + Oxidized thioredoxin  (cytosol)
   Genes: k141_19_51 or k141_33_71 or k141_47_8 or k141_5_60 or k141_89_16 or (k141_19_51 and k141_47_8) or (k141_33_71 and k141_47_8)

71. Diguanylate cyclase
   2 GTP -> Cyclic diguanosine monophosphate + 2 Diphosphate  (cytosol)
   Genes: k141_19_10 or k141_5_51 or k141_65_24 or k141_6_26

72. GTP diphosphohydrolase, EC 3.6.1.5
   GTP + 2 H2O -> GMP + 2 H+ + 2 Phosphate  (cytosol)
   Genes: k141_50_105

73. GTP amine hydrolysis (spontaneous)
   GTP + H2O + H+ -> Ammonium + XTP  (cytosol)
   Genes: none (spontaneous)

74. Nucleoside triphosphate pyrophosphorylase (xtp), EC 3.6.1.-, 3.6.1.66
   H2O + XTP -> H+ + Diphosphate + Xanthosine 5'-phosphate  (cytosol)
   Genes: k141_3_3 or k141_52_21

75. Guanylate cyclase, EC 4.6.1.1, 4.6.1.2
   GTP -> 3',5'-Cyclic GMP + Diphosphate  (cytosol)
   Genes: k141_5_51

76. 3',5'-cyclic-nucleotide phosphodiesterase, EC 3.1.4.17, 3.1.4.35
   3',5'-Cyclic GMP + H2O -> GMP + H+  (cytosol)
   Genes: k141_23_46

77. Linear diguanylate phosphodiesterase
   5-Phosphoguanylyl(3->5)guanosine + H2O -> 2 GMP + H+  (cytosol)

78. Nucleoside-diphosphate kinase (ATP:GDP), EC 2.7.4.6
   ATP + GDP <-> ADP + GTP  (cytosol)
   Genes: k141_7_36 or k141_99_9

79. Nucleoside-diphosphate kinase (ATP:UDP), EC 2.7.4.6
   ATP + UDP <-> ADP + UTP  (cytosol)
   Genes: k141_7_36 or k141_99_9

80. Nucleoside triphosphate pyrophosphorylase (utp), EC 3.6.1.8, 3.6.1.9
   H2O + UTP -> H+ + Diphosphate + UMP  (cytosol)
   Genes: k141_52_21 or k141_86_32

81. Ribonucleoside triphosphate reductase  UTP, EC 1.17.4.2
   Reduced thioredoxin + UTP -> DUTP + H2O + Oxidized thioredoxin  (cytosol)
   Genes: k141_19_51 or k141_89_123 or k141_89_124

82. Ribonucleoside-triphosphate reductase (UTP) (flavodoxin)
   Flavodoxin (reduced) - obsolete + UTP -> DUTP + Flavodoxin (oxidized) - obsolete + H2O  (cytosol)
   Genes: k141_89_124 or (k141_87_127 and k141_89_124)

83. Nicotinate-nucleotide adenylyltransferase, EC 2.7.7.1, 2.7.7.18
   ATP + H+ + Nicotinate D-ribonucleotide <-> Deamino-NAD+ + Diphosphate  (cytosol)
   Genes: k141_89_108

84. 5'-nucleotidase (UMP), EC 3.1.3.5
   H2O + UMP -> Phosphate + Uridine  (periplasm)
   Genes: k141_56_73

85. 5'-nucleotidase (CMP), EC 3.1.3.5, 3.1.3.91
   CMP + H2O -> Cytidine + Phosphate  (cytosol)
   Genes: k141_50_100 or k141_87_119

86. Cytidine deaminase, EC 3.5.4.5
   Cytidine + H2O + H+ -> Ammonium + Uridine  (cytosol)
   Genes: k141_81_33

87. ATP:cytidine 5'-phosphotransferase, EC 2.7.1.213, 2.7.1.48
   ATP + Cytidine -> ADP + CMP + H+  (cytosol)
   Genes: k141_33_87 or k141_46_86

88. Cytidine kinase (GTP), EC 2.7.1.213, 2.7.1.48
   Cytidine + GTP -> CMP + GDP + H+  (cytosol)
   Genes: k141_33_87 or k141_46_86

89. 5'-nucleotidase (AMP), EC 3.1.3.5
   AMP + H2O -> Adenosine + Phosphate  (cytosol)
   Genes: k141_50_100 or k141_87_119

90. Adenosine deaminase, EC 3.5.4.4
   Adenosine + H2O + H+ -> Inosine + Ammonium  (cytosol)
   Genes: k141_19_46

91. Adenosine kinase, EC 2.7.1.20, 2.7.1.74
   Adenosine + ATP -> ADP + AMP + H+  (cytosol)
   Genes: k141_46_104 or k141_7_36

92. Nucleoside-triphosphatase (GTP), EC 3.6.1.15, 3.6.1.5, 3.6.5.1, 3.6.5.2, 3.6.5.3, 3.6.5.4, 3.6.5.5, 3.6.5.6
   GTP + H2O -> GDP + H+ + Phosphate  (cytosol)
   Genes: k141_19_36 or k141_19_8 or k141_50_75 or k141_84_36 or k141_96_44 or (k141_3_3 and k141_84_21 and k141_84_36 and k141_99_55)

93. Nucleoside triphosphate pyrophosphorylase (gtp), EC 3.6.1.-, 3.6.1.8, 3.6.1.9
   GTP + H2O -> GMP + H+ + Diphosphate  (cytosol)
   Genes: k141_46_114 or k141_52_21

94. Nucleoside triphosphate pyrophosphorylase (atp), EC 3.6.1.8, 3.6.1.9
   ATP + H2O -> AMP + H+ + Diphosphate  (cytosol)
   Genes: k141_52_21

95. Nucleoside triphosphate tripolyhydrolase
   GTP + H2O -> Guanosine + Inorganic triphosphate  (cytosol)
   Genes: k141_36_46

96. Pyruvate kinase(2), EC 2.7.1.40
   H+ + Phosphoenolpyruvate + UDP -> Pyruvate + UTP  (cytosol)
   Genes: k141_76_10

97. Pyruvate kinase(3), EC 2.7.1.40
   GDP + H+ + Phosphoenolpyruvate -> GTP + Pyruvate  (cytosol)
   Genes: k141_76_10

98. Ribonucleoside-diphosphate reductase (ADP), EC 1.17.4.1
   ADP + Reduced thioredoxin -> DADP + H2O + Oxidized thioredoxin  (cytosol)
   Genes: k141_19_51 or k141_33_71 or k141_47_8 or k141_5_60 or k141_89_16 or (k141_19_51 and k141_47_8) or (k141_33_71 and k141_47_8)

99. Deoxyadenylate kinase, EC 2.7.4.11, 2.7.4.13, 2.7.4.3
   ATP + DAMP <-> ADP + DADP  (cytosol)
   Genes: k141_7_36

100. Nucleoside-diphosphate kinase (ATP:dADP), EC 2.7.4.6
   ATP + DADP <-> ADP + DATP  (cytosol)
   Genes: k141_7_36 or k141_99_9

101. DATP amine hydrolysis (spontaneous)
   DATP + H2O + H+ -> DITP(4-) + Ammonium  (cytosol)
   Genes: none (spontaneous)

102. Nucleoside-triphosphatase (dITP)
   DITP(4-) + H2O -> DIDP; 2'-deoxyinosine-5'-diphosphate(3-) + H+ + Phosphate  (cytosol)
   Genes: k141_3_3

103. Nucleoside triphosphate pyrophosphorylase (ditp), EC 3.6.1.-, 3.6.1.66
   DITP(4-) + H2O -> DIMP C10H12N4O7P + H+ + Diphosphate  (cytosol)
   Genes: k141_3_3 or k141_52_21

104. 5'-nucleotidase (dIMP)
   DIMP C10H12N4O7P + H2O -> Deoxyinosine + Phosphate  (cytosol)

105. Nucleoside triphosphate pyrophosphorylase (datp), EC 3.6.1.19, 3.6.1.9
   DATP + H2O -> DAMP + H+ + Diphosphate  (cytosol)
   Genes: k141_52_21

106. 5'-nucleotidase (dAMP), EC 3.1.3.5, 3.1.3.89
   DAMP + H2O -> Deoxyadenosine + Phosphate  (cytosol)
   Genes: k141_28_3 or k141_50_100 or k141_87_119

107. Deoxyadenosine deaminase, EC 3.5.4.4
   Deoxyadenosine + H2O + H+ -> Deoxyinosine + Ammonium  (cytosol)
   Genes: k141_19_46

108. Ribonucleoside-diphosphate reductase (GDP), EC 1.17.4.1
   GDP + Reduced thioredoxin -> DGDP + H2O + Oxidized thioredoxin  (cytosol)
   Genes: k141_19_51 or k141_33_71 or k141_47_8 or k141_5_60 or k141_89_16 or (k141_19_51 and k141_47_8) or (k141_33_71 and k141_47_8)

109. Deoxyguanylate kinase (dGMP:ATP), EC 2.7.4.12, 2.7.4.13, 2.7.4.8
   ATP + DGMP <-> ADP + DGDP  (cytosol)
   Genes: k141_89_109

110. Nucleoside-diphosphate kinase (ATP:dGDP), EC 2.7.4.6
   ATP + DGDP <-> ADP + DGTP  (cytosol)
   Genes: k141_7_36 or k141_99_9

111. Nucleoside triphosphate pyrophosphorylase (dgtp), EC 3.6.1.-, 3.6.1.19, 3.6.1.9
   DGTP + H2O -> DGMP + H+ + Diphosphate  (cytosol)
   Genes: k141_46_114 or k141_52_21

112. 5'-nucleotidase (dGMP), EC 3.1.3.5, 3.1.3.89
   DGMP + H2O -> Deoxyguanosine + Phosphate  (cytosol)
   Genes: k141_50_100 or k141_87_119

113. Nucleoside triphosphate tripolyhydrolase, EC 3.1.5.1
   DGTP + H2O -> Deoxyguanosine + Inorganic triphosphate  (cytosol)
   Genes: k141_36_46

114. Ribonucleoside-diphosphate reductase (UDP), EC 1.17.4.1
   Reduced thioredoxin + UDP -> DUDP + H2O + Oxidized thioredoxin  (cytosol)
   Genes: k141_19_51 or k141_33_71 or k141_47_8 or k141_5_60 or k141_89_16 or (k141_19_51 and k141_47_8) or (k141_33_71 and k141_47_8)

115. Ribonucleoside triphosphate reductase  ATP, EC 1.17.4.2
   ATP + Reduced thioredoxin -> DATP + H2O + Oxidized thioredoxin  (cytosol)
   Genes: k141_19_51 or k141_89_123 or k141_89_124

116. Ribonucleoside-triphosphate reductase (ATP) (flavodoxin)
   ATP + Flavodoxin (reduced) - obsolete -> DATP + Flavodoxin (oxidized) - obsolete + H2O  (cytosol)
   Genes: k141_89_124 or (k141_87_127 and k141_89_124)

117. Ribonucleoside triphosphate reductase  GTP, EC 1.17.4.2
   GTP + Reduced thioredoxin -> DGTP + H2O + Oxidized thioredoxin  (cytosol)
   Genes: k141_19_51 or k141_89_123 or k141_89_124

118. Ribonucleoside-triphosphate reductase (GTP) (flavodoxin)
   Flavodoxin (reduced) - obsolete + GTP -> DGTP + Flavodoxin (oxidized) - obsolete + H2O  (cytosol)
   Genes: k141_89_124 or (k141_87_127 and k141_89_124)

Subsystem: Nucleotide Salvage Pathway